SRR9220541.asm1 (Gibbons-Lab/2021_microbiome_course_data): Glycerolipid metabolism
Organism: an organism or community that the file does not name
3 reactions and 10 genes.
The model file names no subsystems; reactions are grouped by the subsystem or pathway that their identifiers have in BiGG, VMH, KEGG or MetaCyc, so a group may be only a fragment of its pathway.

- D-Glyceraldehyde + H+ + NADPH <-> Glycerol + NADP+ in the cytosol. Alcohol dehydrogenase  glycerol  NADP (EC 1.1.1.2, 1.1.1.21, 1.1.1.372, 1.1.1.72), encoded by k141_132_28 or k141_159_24 or k141_176_79 or k141_255_11 or k141_67_2 or k141_94_5. Rhea 23592, 23593; KEGG R01041; MetaNetX MNXR95711.
- ATP + Dihydroxyacetone -> ADP + Dihydroxyacetone phosphate + H+ in the cytosol. Dihydroxyacetone kinase (EC 2.7.1.29), encoded by k141_114_16 or k141_97_1. Rhea 15773, 15774; KEGG R01011; MetaNetX MNXR97361.
- D-Glyceraldehyde + H2O + NAD+ -> (R)-Glycerate + 2 H+ + NADH in the cytosol. D-Glyceraldehyde dehydrogenase (EC 1.2.1.3), encoded by k141_255_13 or k141_268_51. Rhea 30783, 30784; KEGG R01752; MetaNetX MNXR100310.